A KEGG organism pathway
Organism: Aureimonas sp. AU20 (Prokaryotes > Bacteria > Alphaproteobacteria > Aureimonas)
Projected from a reference pathway through KEGG orthologs, so not all of it need apply to this organism.

Reaction sequence 1:
1. Pyruvate => (S)-2-Acetolactate. (S)-2-Acetolactate + CO2 <=> 2 Pyruvate (R00226, EC 2.2.1.6). Catalysed by acetolactate synthase I/II/III large subunit: M673_14260; acetolactate synthase I/III small subunit: M673_14255.
2. (S)-2-Acetolactate <=> 3-Hydroxy-3-methyl-2-oxobutanoic acid (R05071, EC 1.1.1.86). Catalysed by ketol-acid reductoisomerase: M673_14230.
3. 3-Hydroxy-3-methyl-2-oxobutanoic acid => (R)-2,3-Dihydroxy-3-methylbutanoate. (R)-2,3-Dihydroxy-3-methylbutanoate + NADP+ <=> 3-Hydroxy-3-methyl-2-oxobutanoic acid + NADPH + H+ (R04440, EC 1.1.1.86). Catalysed by ketol-acid reductoisomerase: M673_14230.
Alternative to steps 2-3: (S)-2-Acetolactate => (R)-2,3-Dihydroxy-3-methylbutanoate. (R)-2,3-Dihydroxy-3-methylbutanoate + NADP+ <=> (S)-2-Acetolactate + NADPH + H+ (R04439, EC 1.1.1.86). Catalysed by ketol-acid reductoisomerase: M673_14230.
4. (R)-2,3-Dihydroxy-3-methylbutanoate => 3-Methyl-2-oxobutanoic acid. (R)-2,3-Dihydroxy-3-methylbutanoate <=> 3-Methyl-2-oxobutanoic acid + H2O (R04441, EC 4.2.1.9). Catalysed by dihydroxy-acid dehydratase: M673_01740.
5. 3-Methyl-2-oxobutanoic acid <=> L-Valine. L-Valine + 2-Oxoglutarate <=> 3-Methyl-2-oxobutanoic acid + L-Glutamate (R01214, EC 2.6.1.42). Catalysed by branched-chain amino acid aminotransferase: M673_08055, M673_08540.
6. New starting compound: 2-Oxobutanoate => (S)-2-Aceto-2-hydroxybutanoate. Pyruvate + 2-Oxobutanoate <=> (S)-2-Aceto-2-hydroxybutanoate + CO2 (R08648, EC 2.2.1.6). Catalysed by acetolactate synthase I/II/III large subunit: M673_14260; acetolactate synthase I/III small subunit: M673_14255.
7. (S)-2-Aceto-2-hydroxybutanoate <=> (R)-3-Hydroxy-3-methyl-2-oxopentanoate (R05069, EC 1.1.1.86). Catalysed by ketol-acid reductoisomerase: M673_14230.
8. (R)-3-Hydroxy-3-methyl-2-oxopentanoate => (R)-2,3-Dihydroxy-3-methylpentanoate. (R)-2,3-Dihydroxy-3-methylpentanoate + NADP+ <=> (R)-3-Hydroxy-3-methyl-2-oxopentanoate + NADPH + H+ (R05068, EC 1.1.1.86). Catalysed by ketol-acid reductoisomerase: M673_14230.
9. (R)-2,3-Dihydroxy-3-methylpentanoate => (S)-3-Methyl-2-oxopentanoic acid. (R)-2,3-Dihydroxy-3-methylpentanoate <=> (S)-3-Methyl-2-oxopentanoic acid + H2O (R05070, EC 4.2.1.9). Catalysed by dihydroxy-acid dehydratase: M673_01740.
10. (S)-3-Methyl-2-oxopentanoic acid <=> L-Isoleucine. L-Isoleucine + 2-Oxoglutarate <=> (S)-3-Methyl-2-oxopentanoic acid + L-Glutamate (R02199, EC 2.6.1.42). Catalysed by branched-chain amino acid aminotransferase: M673_08055, M673_08540.

Reaction sequence 2:
1. L-Aspartate => 4-Phospho-L-aspartate. ATP + L-Aspartate <=> ADP + 4-Phospho-L-aspartate (R00480, EC 2.7.2.4). Catalysed by aspartate kinase: M673_16480.
2. 4-Phospho-L-aspartate => L-Aspartate 4-semialdehyde. L-Aspartate 4-semialdehyde + Orthophosphate + NADP+ <=> 4-Phospho-L-aspartate + NADPH + H+ (R02291, EC 1.2.1.11). Catalysed by aspartate-semialdehyde dehydrogenase: M673_02515.
3. L-Aspartate 4-semialdehyde => (2S,4S)-4-Hydroxy-2,3,4,5-tetrahydrodipicolinate. L-Aspartate 4-semialdehyde + Pyruvate <=> (2S,4S)-4-Hydroxy-2,3,4,5-tetrahydrodipicolinate + H2O (R10147, EC 4.3.3.7). Catalysed by 4-hydroxy-tetrahydrodipicolinate synthase: M673_01565, M673_13385, M673_20435, M673_20655, M673_21170.
4. (2S,4S)-4-Hydroxy-2,3,4,5-tetrahydrodipicolinate => 2,3,4,5-Tetrahydrodipicolinate. 2,3,4,5-Tetrahydrodipicolinate + NAD+ + H2O <=> (2S,4S)-4-Hydroxy-2,3,4,5-tetrahydrodipicolinate + NADH + H+ (R04198, EC 1.17.1.8). Catalysed by 4-hydroxy-tetrahydrodipicolinate reductase: M673_03290. Alternatively: 2,3,4,5-Tetrahydrodipicolinate + NADP+ + H2O <=> (2S,4S)-4-Hydroxy-2,3,4,5-tetrahydrodipicolinate + NADPH + H+ (R04199, EC 1.17.1.8). Catalysed by 4-hydroxy-tetrahydrodipicolinate reductase: M673_03290.
5. 2,3,4,5-Tetrahydrodipicolinate => N-Succinyl-2-L-amino-6-oxoheptanedioate. Succinyl-CoA + 2,3,4,5-Tetrahydrodipicolinate + H2O <=> CoA + N-Succinyl-2-L-amino-6-oxoheptanedioate (R04365, EC 2.3.1.117). Catalysed by 2,3,4,5-tetrahydropyridine-2,6-dicarboxylate N-succinyltransferase: M673_04690.
6. N-Succinyl-2-L-amino-6-oxoheptanedioate => N-Succinyl-LL-2,6-diaminoheptanedioate. N-Succinyl-LL-2,6-diaminoheptanedioate + 2-Oxoglutarate <=> N-Succinyl-2-L-amino-6-oxoheptanedioate + L-Glutamate (R04475, EC 2.6.1.17). Catalysed by acetylornithine/N-succinyldiaminopimelate aminotransferase: M673_15925.
7. N-Succinyl-LL-2,6-diaminoheptanedioate => LL-2,6-Diaminoheptanedioate. N-Succinyl-LL-2,6-diaminoheptanedioate + H2O <=> Succinate + LL-2,6-Diaminoheptanedioate (R02734, EC 3.5.1.18). Catalysed by succinyl-diaminopimelate desuccinylase: M673_04675.
8. LL-2,6-Diaminoheptanedioate <=> meso-2,6-Diaminoheptanedioate (R02735, EC 5.1.1.7). Catalysed by diaminopimelate epimerase: M673_01490.
9. meso-2,6-Diaminoheptanedioate => L-Lysine. meso-2,6-Diaminoheptanedioate <=> L-Lysine + CO2 (R00451, EC 4.1.1.20). Catalysed by diaminopimelate decarboxylase: M673_16770, M673_18360, M673_20065.

Reaction sequence 3:
1. 5-Phospho-alpha-D-ribose 1-diphosphate => 1-(5-Phospho-D-ribosyl)-ATP. 1-(5-Phospho-D-ribosyl)-ATP + Diphosphate <=> ATP + 5-Phospho-alpha-D-ribose 1-diphosphate (R01071, EC 2.4.2.17). Catalysed by ATP phosphoribosyltransferase: M673_06475; ATP phosphoribosyltransferase regulatory subunit: M673_06470.
2. 1-(5-Phospho-D-ribosyl)-ATP => Phosphoribosyl-AMP. 1-(5-Phospho-D-ribosyl)-ATP + H2O <=> Phosphoribosyl-AMP + Diphosphate (R04035, EC 3.6.1.31). Catalysed by phosphoribosyl-ATP pyrophosphohydrolase: M673_01990.
3. Phosphoribosyl-AMP => 5-(5-Phospho-D-ribosylaminoformimino)-1-(5-phosphoribosyl)-imidazole-4-carboxamide. Phosphoribosyl-AMP + H2O <=> 5-(5-Phospho-D-ribosylaminoformimino)-1-(5-phosphoribosyl)-imidazole-4-carboxamide (R04037, EC 3.5.4.19). Catalysed by phosphoribosyl-AMP cyclohydrolase: M673_10855.
4. 5-(5-Phospho-D-ribosylaminoformimino)-1-(5-phosphoribosyl)-imidazole-4-carboxamide <=> N-(5'-Phospho-D-1'-ribulosylformimino)-5-amino-1-(5''-phospho-D-ribosyl)-4-imidazolecarboxamide (R04640, EC 5.3.1.16). Catalysed by phosphoribosylformimino-5-aminoimidazole carboxamide ribotide isomerase: M673_01975.
5. N-(5'-Phospho-D-1'-ribulosylformimino)-5-amino-1-(5''-phospho-D-ribosyl)-4-imidazolecarboxamide => D-erythro-1-(Imidazol-4-yl)glycerol 3-phosphate. N-(5'-Phospho-D-1'-ribulosylformimino)-5-amino-1-(5''-phospho-D-ribosyl)-4-imidazolecarboxamide + L-Glutamine <=> D-erythro-1-(Imidazol-4-yl)glycerol 3-phosphate + 1-(5'-Phosphoribosyl)-5-amino-4-imidazolecarboxamide + L-Glutamate (R04558, EC 4.3.2.10). Catalysed by imidazole glycerol-phosphate synthase subunit HisF: M673_01985; imidazole glycerol-phosphate synthase subunit HisH: M673_01970.
6. D-erythro-1-(Imidazol-4-yl)glycerol 3-phosphate => 3-(Imidazol-4-yl)-2-oxopropyl phosphate. D-erythro-1-(Imidazol-4-yl)glycerol 3-phosphate <=> 3-(Imidazol-4-yl)-2-oxopropyl phosphate + H2O (R03457, EC 4.2.1.19). Catalysed by imidazoleglycerol-phosphate dehydratase: hisB (M673_01960).
7. 3-(Imidazol-4-yl)-2-oxopropyl phosphate => L-Histidinol phosphate. L-Histidinol phosphate + 2-Oxoglutarate <=> 3-(Imidazol-4-yl)-2-oxopropyl phosphate + L-Glutamate (R03243, EC 2.6.1.9). Catalysed by histidinol-phosphate aminotransferase: M673_02605, M673_14465, M673_16705, M673_18750.
8. L-Histidinol phosphate => L-Histidinol. L-Histidinol phosphate + H2O <=> L-Histidinol + Orthophosphate (R03013, EC 3.1.3.15). Catalysed by histidinol-phosphatase: M673_07695, M673_21010.
9. L-Histidinol => L-Histidinal. L-Histidinol + NAD+ <=> L-Histidinal + NADH + H+ (R03012, EC 1.1.1.23). Catalysed by histidinol dehydrogenase: M673_06220.
10. L-Histidinal => L-Histidine. L-Histidinal + H2O + NAD+ <=> L-Histidine + NADH + H+ (R01163, EC 1.1.1.23). Catalysed by histidinol dehydrogenase: M673_06220.

Reaction sequence 4:
1. Phosphoenolpyruvate + D-Erythrose 4-phosphate => 2-Dehydro-3-deoxy-D-arabino-heptonate 7-phosphate. Phosphoenolpyruvate + D-Erythrose 4-phosphate + H2O <=> 2-Dehydro-3-deoxy-D-arabino-heptonate 7-phosphate + Orthophosphate (R01826, EC 2.5.1.54). Catalysed by 3-deoxy-7-phosphoheptulonate synthase: M673_10265.
2. 2-Dehydro-3-deoxy-D-arabino-heptonate 7-phosphate => 3-Dehydroquinate. 2-Dehydro-3-deoxy-D-arabino-heptonate 7-phosphate <=> 3-Dehydroquinate + Orthophosphate (R03083, EC 4.2.3.4). Catalysed by 3-dehydroquinate synthase: M673_16595.
3. 3-Dehydroquinate => 3-Dehydroshikimate. 3-Dehydroquinate <=> 3-Dehydroshikimate + H2O (R03084, EC 4.2.1.10). Catalysed by 3-dehydroquinate dehydratase II: M673_17355.
4. 3-Dehydroshikimate => Shikimate. Shikimate + NADP+ <=> 3-Dehydroshikimate + NADPH + H+ (R02413, EC 1.1.1.25). Catalysed by shikimate dehydrogenase: M673_02130.
5. Shikimate => Shikimate 3-phosphate. ATP + Shikimate <=> ADP + Shikimate 3-phosphate (R02412, EC 2.7.1.71). Catalysed by shikimate kinase: M673_16590.
6. Shikimate 3-phosphate => 5-O-(1-Carboxyvinyl)-3-phosphoshikimate. Phosphoenolpyruvate + Shikimate 3-phosphate <=> Orthophosphate + 5-O-(1-Carboxyvinyl)-3-phosphoshikimate (R03460, EC 2.5.1.19). Catalysed by 3-phosphoshikimate 1-carboxyvinyltransferase: M673_01780.
7. 5-O-(1-Carboxyvinyl)-3-phosphoshikimate => Chorismate. 5-O-(1-Carboxyvinyl)-3-phosphoshikimate <=> Chorismate + Orthophosphate (R01714, EC 4.2.3.5). Catalysed by chorismate synthase: M673_09625.

Reaction sequence 5:
1. Chorismate => Anthranilate. Chorismate + Ammonia <=> Anthranilate + Pyruvate + H2O (R00985, EC 4.1.3.27). Catalysed by anthranilate synthase: M673_08305. Alternatively: Chorismate + L-Glutamine <=> Anthranilate + Pyruvate + L-Glutamate (R00986, EC 4.1.3.27). Catalysed by anthranilate synthase: M673_08305.
2. Anthranilate => N-(5-Phospho-D-ribosyl)anthranilate. N-(5-Phospho-D-ribosyl)anthranilate + Diphosphate <=> Anthranilate + 5-Phospho-alpha-D-ribose 1-diphosphate (R01073, EC 2.4.2.18). Catalysed by anthranilate phosphoribosyltransferase: M673_11215.
3. N-(5-Phospho-D-ribosyl)anthranilate <=> 1-(2-Carboxyphenylamino)-1-deoxy-D-ribulose 5-phosphate (R03509, EC 5.3.1.24). Catalysed by phosphoribosylanthranilate isomerase: M673_00160.
4. 1-(2-Carboxyphenylamino)-1-deoxy-D-ribulose 5-phosphate => Indoleglycerol phosphate. 1-(2-Carboxyphenylamino)-1-deoxy-D-ribulose 5-phosphate <=> Indoleglycerol phosphate + CO2 + H2O (R03508, EC 4.1.1.48). Catalysed by indole-3-glycerol phosphate synthase: M673_11210.
5. Indoleglycerol phosphate => L-Tryptophan. L-Serine + Indoleglycerol phosphate <=> L-Tryptophan + D-Glyceraldehyde 3-phosphate + H2O (R02722, EC 4.2.1.20). Catalysed by tryptophan synthase alpha chain: M673_00140; tryptophan synthase beta chain: M673_00155.

Reaction sequence 6:
1. L-Glutamate => N-Acetyl-L-glutamate. Acetyl-CoA + L-Glutamate <=> CoA + N-Acetyl-L-glutamate (R00259, EC 2.3.1.1). Catalysed by glutamate N-acetyltransferase / amino-acid N-acetyltransferase: M673_16555.
2. N-Acetyl-L-glutamate => N-Acetyl-L-glutamate 5-phosphate. ATP + N-Acetyl-L-glutamate <=> ADP + N-Acetyl-L-glutamate 5-phosphate (R02649, EC 2.7.2.8). Catalysed by acetylglutamate kinase: M673_04720.
3. N-Acetyl-L-glutamate 5-phosphate => N-Acetyl-L-glutamate 5-semialdehyde. N-Acetyl-L-glutamate 5-semialdehyde + Orthophosphate + NADP+ <=> N-Acetyl-L-glutamate 5-phosphate + NADPH + H+ (R03443, EC 1.2.1.38). Catalysed by N-acetyl-gamma-glutamyl-phosphate reductase: M673_13905.
4. N-Acetyl-L-glutamate 5-semialdehyde => N-Acetylornithine. N-Acetylornithine + 2-Oxoglutarate <=> N-Acetyl-L-glutamate 5-semialdehyde + L-Glutamate (R02283, EC 2.6.1.11). Catalysed by acetylornithine/N-succinyldiaminopimelate aminotransferase: M673_15925.
5. N-Acetylornithine => L-Ornithine. N-Acetylornithine + H2O <=> Acetate + L-Ornithine (R00669, EC 3.5.1.16). Catalysed by acetylornithine deacetylase: M673_07970. Alternatively: N-Acetylornithine + L-Glutamate <=> L-Ornithine + N-Acetyl-L-glutamate (R02282, EC 2.3.1.35). Catalysed by glutamate N-acetyltransferase / amino-acid N-acetyltransferase: M673_16555.

Reaction sequence 7:
1. Glycerone phosphate <=> D-Glyceraldehyde 3-phosphate. D-Glyceraldehyde 3-phosphate <=> Glycerone phosphate (R01015, EC 5.3.1.1). Catalysed by triosephosphate isomerase (TIM): M673_11225.
2. D-Glyceraldehyde 3-phosphate <=> 3-Phospho-D-glyceroyl phosphate. D-Glyceraldehyde 3-phosphate + Orthophosphate + NAD+ <=> 3-Phospho-D-glyceroyl phosphate + NADH + H+ (R01061, EC 1.2.1.12). Catalysed by glyceraldehyde 3-phosphate dehydrogenase (phosphorylating): gapA (M673_15120).
3. 3-Phospho-D-glyceroyl phosphate <=> 3-Phospho-D-glycerate. ATP + 3-Phospho-D-glycerate <=> ADP + 3-Phospho-D-glyceroyl phosphate (R01512, EC 2.7.2.3). Catalysed by phosphoglycerate kinase: pgk (M673_15130).
4. 3-Phospho-D-glycerate <=> 2-Phospho-D-glycerate. 2-Phospho-D-glycerate <=> 3-Phospho-D-glycerate (R01518, EC 5.4.2.11). Catalysed by 2,3-bisphosphoglycerate-dependent phosphoglycerate mutase: M673_03285.
5. 2-Phospho-D-glycerate <=> Phosphoenolpyruvate. 2-Phospho-D-glycerate <=> Phosphoenolpyruvate + H2O (R00658, EC 4.2.1.11). Catalysed by enolase 1/2/3: eno (M673_11245).
6. Phosphoenolpyruvate => Pyruvate. ATP + Pyruvate <=> ADP + Phosphoenolpyruvate (R00200, EC 2.7.1.40). Catalysed by pyruvate kinase: M673_16080.

Reaction sequence 8:
1. L-Aspartate => 4-Phospho-L-aspartate. Reaction R00480 (M673_16480), as in step 1 of reaction sequence 2.
2. 4-Phospho-L-aspartate => L-Aspartate 4-semialdehyde. Reaction R02291 (M673_02515), as in step 2 of reaction sequence 2.
3. L-Aspartate 4-semialdehyde => L-Homoserine. L-Homoserine + NAD+ <=> L-Aspartate 4-semialdehyde + NADH + H+ (R01773, EC 1.1.1.3). Catalysed by homoserine dehydrogenase: M673_10635. Alternatively: L-Homoserine + NADP+ <=> L-Aspartate 4-semialdehyde + NADPH + H+ (R01775, EC 1.1.1.3). Catalysed by homoserine dehydrogenase: M673_10635.
4. L-Homoserine => O-Phospho-L-homoserine. ATP + L-Homoserine <=> ADP + O-Phospho-L-homoserine (R01771, EC 2.7.1.39). Catalysed by homoserine kinase type II: M673_09715.
5. O-Phospho-L-homoserine => L-Threonine. O-Phospho-L-homoserine + H2O <=> L-Threonine + Orthophosphate (R01466, EC 4.2.3.1). Catalysed by threonine synthase: M673_09755.

Reaction sequence 9:
1. D-Fructose 6-phosphate + D-Glyceraldehyde 3-phosphate <=> D-Erythrose 4-phosphate + D-Xylulose 5-phosphate (R01067, EC 2.2.1.1). Catalysed by transketolase: M673_17115, M673_19615.
2. D-Erythrose 4-phosphate + D-Fructose 6-phosphate <=> Sedoheptulose 7-phosphate + D-Glyceraldehyde 3-phosphate. Sedoheptulose 7-phosphate + D-Glyceraldehyde 3-phosphate <=> D-Erythrose 4-phosphate + D-Fructose 6-phosphate (R08575, EC 2.2.1.2). Catalysed by transaldolase: M673_16420.
3. Sedoheptulose 7-phosphate + D-Glyceraldehyde 3-phosphate <=> D-Ribose 5-phosphate + D-Xylulose 5-phosphate (R01641, EC 2.2.1.1). Catalysed by transketolase: M673_17115, M673_19615.
4. D-Xylulose 5-phosphate <=> D-Ribulose 5-phosphate. D-Ribulose 5-phosphate <=> D-Xylulose 5-phosphate (R01529, EC 5.1.3.1). Catalysed by ribulose-phosphate 3-epimerase: M673_17260, M673_22380.
5. D-Ribulose 5-phosphate <=> D-Ribose 5-phosphate. D-Ribose 5-phosphate <=> D-Ribulose 5-phosphate (R01056, EC 5.3.1.6). Catalysed by ribose 5-phosphate isomerase A: M673_10245.

Reaction sequence 10:
1. 3-Phospho-D-glycerate <=> 3-Phosphonooxypyruvate. 3-Phospho-D-glycerate + NAD+ <=> 3-Phosphonooxypyruvate + NADH + H+ (R01513, EC 1.1.1.95). Catalysed by D-3-phosphoglycerate dehydrogenase / 2-oxoglutarate reductase: M673_14965, M673_20330.
2. 3-Phosphonooxypyruvate <=> O-Phospho-L-serine. O-Phospho-L-serine + 2-Oxoglutarate <=> 3-Phosphonooxypyruvate + L-Glutamate (R04173, EC 2.6.1.52). Catalysed by phosphoserine aminotransferase: M673_14970.
3. O-Phospho-L-serine => L-Serine. O-Phospho-L-serine + H2O <=> L-Serine + Orthophosphate (R00582, EC 3.1.3.3). Catalysed by phosphoserine phosphatase: M673_14280.

Reaction sequence 11:
1. Oxaloacetate + Acetyl-CoA => Citrate. Citrate + CoA <=> Acetyl-CoA + H2O + Oxaloacetate (R00351, EC 2.3.3.1). Catalysed by citrate synthase: gltA (M673_11180).
2. Citrate => Isocitrate. Citrate <=> cis-Aconitate + H2O (R01325, EC 4.2.1.3). Catalysed by aconitate hydratase: M673_03070. Then: Isocitrate <=> cis-Aconitate + H2O (R01900, EC 4.2.1.3). Catalysed by aconitate hydratase: M673_03070. Alternatively: Citrate <=> Isocitrate (R01324, EC 4.2.1.3). Catalysed by aconitate hydratase: M673_03070.
3. Isocitrate => 2-Oxoglutarate. Isocitrate + NADP+ <=> Oxalosuccinate + NADPH + H+ (R01899, EC 1.1.1.42). Catalysed by isocitrate dehydrogenase: M673_10425. Then: Oxalosuccinate <=> 2-Oxoglutarate + CO2 (R00268, EC 1.1.1.42). Catalysed by isocitrate dehydrogenase: M673_10425. Alternatively: Isocitrate + NADP+ <=> 2-Oxoglutarate + CO2 + NADPH + H+ (R00267, EC 1.1.1.42). Catalysed by isocitrate dehydrogenase: M673_10425.

Reaction sequence 12:
1. L-Glutamate => L-Glutamyl 5-phosphate. ATP + L-Glutamate <=> ADP + L-Glutamyl 5-phosphate (R00239, EC 2.7.2.11). Catalysed by glutamate 5-kinase: M673_01305.
2. L-Glutamyl 5-phosphate => L-Glutamate 5-semialdehyde. L-Glutamate 5-semialdehyde + Orthophosphate + NADP+ <=> L-Glutamyl 5-phosphate + NADPH + H+ (R03313, EC 1.2.1.41). Catalysed by glutamate-5-semialdehyde dehydrogenase: M673_01310.
3. L-Glutamate 5-semialdehyde => (S)-1-Pyrroline-5-carboxylate. L-Glutamate 5-semialdehyde <=> (S)-1-Pyrroline-5-carboxylate + H2O (R03314). Non-enzymatic.
4. (S)-1-Pyrroline-5-carboxylate => L-Proline. L-Proline + NADP+ <=> (S)-1-Pyrroline-5-carboxylate + NADPH + H+ (R01251, EC 1.5.1.2). Catalysed by pyrroline-5-carboxylate reductase: M673_08515.

Reaction sequence 13:
1. Carbamoyl phosphate + L-Ornithine => L-Citrulline. Carbamoyl phosphate + L-Ornithine <=> Orthophosphate + L-Citrulline (R01398, EC 2.1.3.3). Catalysed by ornithine carbamoyltransferase: M673_15920.
2. L-Citrulline + L-Aspartate => N-(L-Arginino)succinate. ATP + L-Citrulline + L-Aspartate <=> AMP + Diphosphate + N-(L-Arginino)succinate (R01954, EC 6.3.4.5). Catalysed by argininosuccinate synthase: M673_02960.
3. N-(L-Arginino)succinate => L-Arginine + Fumarate. N-(L-Arginino)succinate <=> Fumarate + L-Arginine (R01086, EC 4.3.2.1). Catalysed by argininosuccinate lyase: M673_16780.

Reaction sequence 14:
1. L-Serine => O-Acetyl-L-serine. L-Serine + Acetyl-CoA <=> O-Acetyl-L-serine + CoA (R00586, EC 2.3.1.30). Catalysed by serine O-acetyltransferase: M673_07130, M673_10820.
2. O-Acetyl-L-serine + Hydrogen sulfide => L-Cysteine. O-Acetyl-L-serine + Hydrogen sulfide <=> L-Cysteine + Acetate (R00897, EC 2.5.1.47). Catalysed by cysteine synthase: M673_00410, M673_12020.

Reaction sequence 15:
1. L-Serine + L-Homocysteine => L-Cystathionine. L-Serine + L-Homocysteine <=> L-Cystathionine + H2O (R01290, EC 4.2.1.22). Catalysed by cystathionine beta-synthase: M673_07140, M673_20070.
2. L-Cystathionine => L-Cysteine. L-Cystathionine + H2O <=> L-Cysteine + Ammonia + 2-Oxobutanoate (R01001, EC 4.4.1.1). Catalysed by cystathionine gamma-lyase: M673_07145.

Reaction sequence 16 (genes listed for only part of it):
1. L-Aspartate => 4-Phospho-L-aspartate. Reaction R00480 (M673_16480), as in step 1 of reaction sequence 2.
2. 4-Phospho-L-aspartate => L-Aspartate 4-semialdehyde. Reaction R02291 (M673_02515), as in step 2 of reaction sequence 2.
3. L-Aspartate 4-semialdehyde => L-Homoserine. Reaction R01773 (M673_10635), as in step 3 of reaction sequence 8. Alternatively: Reaction R01775 (M673_10635), as in step 3 of reaction sequence 8.
4. L-Homoserine => O-Succinyl-L-homoserine. Succinyl-CoA + L-Homoserine <=> CoA + O-Succinyl-L-homoserine (R01777, EC 2.3.1.46). Catalysed by homoserine O-acetyltransferase/O-succinyltransferase: M673_16700; homoserine O-succinyltransferase/O-acetyltransferase: M673_18200.
5. O-Succinyl-L-homoserine => L-Cystathionine. Reaction R03260. No gene is listed for this step.
6. From the product of step 3: L-Homoserine => O-Phospho-L-homoserine. Reaction R01771 (M673_09715), as in step 4 of reaction sequence 8.
7. O-Phospho-L-homoserine => L-Cystathionine. Reaction R13363. No gene is listed for this step.
8. L-Cystathionine => L-Homocysteine. L-Cystathionine + H2O <=> L-Homocysteine + Ammonia + Pyruvate (R01286, EC 4.4.1.13). Catalysed by cysteine-S-conjugate beta-lyase: M673_10765.
9. L-Homocysteine => L-Methionine. 5-Methyltetrahydrofolate + L-Homocysteine <=> Tetrahydrofolate + L-Methionine (R00946, EC 2.1.1.13). Catalysed by 5-methyltetrahydrofolate--homocysteine methyltransferase: M673_17090. Alternatively: 5-Methyltetrahydropteroyltri-L-glutamate + L-Homocysteine <=> Tetrahydropteroyltri-L-glutamate + L-Methionine (R04405, EC 2.1.1.14). Catalysed by 5-methyltetrahydropteroyltriglutamate--homocysteine methyltransferase: M673_04170.

Reaction sequence 17:
1. Chorismate <=> Prephenate (R01715, EC 5.4.99.5). Catalysed by chorismate mutase: M673_08720.
2. Prephenate => Phenylpyruvate. Prephenate <=> Phenylpyruvate + H2O + CO2 (R01373, EC 4.2.1.51, 4.2.1.91). Catalysed by cyclohexadienyl dehydratase: M673_14270; prephenate dehydratase: M673_04570.
3. Phenylpyruvate => L-Phenylalanine. L-Phenylalanine + 2-Oxoglutarate <=> Phenylpyruvate + L-Glutamate (R00694, EC 2.6.1.1, 2.6.1.9). Catalysed by aspartate aminotransferase: M673_08645, M673_20455; histidinol-phosphate aminotransferase: M673_02605, M673_14465, M673_16705, M673_18750.

Reaction sequence 18 (genes listed for only part of it):
1. Pyruvate => (R)-2-Methylmalate. Reaction R07399. No gene is listed for this step.
2. (R)-2-Methylmalate => 2-Methylmaleate. (R)-2-Methylmalate <=> 2-Methylmaleate + H2O (R03896, EC 4.2.1.35). Catalysed by 3-isopropylmalate/(R)-2-methylmalate dehydratase large subunit: M673_01450; 3-isopropylmalate/(R)-2-methylmalate dehydratase small subunit: M673_02550.
3. 2-Methylmaleate => D-erythro-3-Methylmalate. 2-Methylmaleate + H2O <=> D-erythro-3-Methylmalate (R03898, EC 4.2.1.35). Catalysed by 3-isopropylmalate/(R)-2-methylmalate dehydratase large subunit: M673_01450; 3-isopropylmalate/(R)-2-methylmalate dehydratase small subunit: M673_02550.
4. D-erythro-3-Methylmalate => 2-Oxobutanoate. 2-Oxobutanoate + CO2 + NADH + H+ <=> D-erythro-3-Methylmalate + NAD+ (R00994, EC 1.1.1.85). Catalysed by 3-isopropylmalate dehydrogenase: M673_02535.

Further reactions:
N-Acetyl-L-citrulline => L-Citrulline. N-Acetyl-L-citrulline + H2O <=> Acetate + L-Citrulline (R09107, EC 3.5.1.16). Catalysed by acetylornithine deacetylase: M673_07970.
L-Threonine => 2-Oxobutanoate. L-Threonine <=> 2-Oxobutanoate + Ammonia (R00996, EC 4.3.1.19). Catalysed by threonine dehydratase: M673_12050; L-serine/L-threonine ammonia-lyase: M673_02645.
L-Methionine => S-Adenosyl-L-methionine. Orthophosphate + Diphosphate + S-Adenosyl-L-methionine <=> ATP + L-Methionine + H2O (R00177, EC 2.5.1.6). Catalysed by S-adenosylmethionine synthetase: M673_01005.
S-Adenosyl-L-homocysteine => S-Ribosyl-L-homocysteine. S-Adenosyl-L-homocysteine + H2O <=> S-Ribosyl-L-homocysteine + Adenine (R00194, EC 3.2.2.9). Catalysed by adenosylhomocysteine nucleosidase: M673_07645.
D-arabino-Hex-3-ulose 6-phosphate <=> D-Fructose 6-phosphate (R05339, EC 5.3.1.27). Catalysed by 6-phospho-3-hexuloisomerase: M673_09235.
D-Fructose 1,6-bisphosphate <=> D-Glyceraldehyde 3-phosphate. D-Fructose 1,6-bisphosphate <=> Glycerone phosphate + D-Glyceraldehyde 3-phosphate (R01068, EC 4.1.2.13). Catalysed by fructose-bisphosphate aldolase, class II: M673_19625; fructose-bisphosphate aldolase, class I: M673_07445.
Prephenate => 3-(4-Hydroxyphenyl)pyruvate. Prephenate + NAD+ <=> 3-(4-Hydroxyphenyl)pyruvate + CO2 + NADH + H+ (R01728, EC 1.3.1.12). Catalysed by cyclohexadieny/prephenate dehydrogenase: M673_16710.
3-(4-Hydroxyphenyl)pyruvate => L-Tyrosine. L-Tyrosine + 2-Oxoglutarate <=> 3-(4-Hydroxyphenyl)pyruvate + L-Glutamate (R00734, EC 2.6.1.1, 2.6.1.9). Catalysed by aspartate aminotransferase: M673_08645, M673_20455; histidinol-phosphate aminotransferase: M673_02605, M673_14465, M673_16705, M673_18750.
L-Arogenate => L-Tyrosine. L-Arogenate + NAD+ <=> L-Tyrosine + CO2 + NADH + H+ (R00732, EC 1.3.1.43). Catalysed by cyclohexadieny/prephenate dehydrogenase: M673_16710.
L-Arogenate => L-Phenylalanine. L-Arogenate <=> L-Phenylalanine + H2O + CO2 (R00691, EC 4.2.1.51, 4.2.1.91). Catalysed by cyclohexadienyl dehydratase: M673_14270; prephenate dehydratase: M673_04570.
D-Ribose 5-phosphate => 5-Phospho-alpha-D-ribose 1-diphosphate. ATP + D-Ribose 5-phosphate <=> AMP + 5-Phospho-alpha-D-ribose 1-diphosphate (R01049, EC 2.7.6.1). Catalysed by ribose-phosphate pyrophosphokinase: M673_08480.
Pyruvate => Oxaloacetate. ATP + Pyruvate + HCO3- <=> ADP + Orthophosphate + Oxaloacetate (R00344, EC 6.4.1.1). Catalysed by pyruvate carboxylase: M673_07490.
3-Methyl-2-oxobutanoic acid => alpha-Isopropylmalate. alpha-Isopropylmalate + CoA <=> Acetyl-CoA + 3-Methyl-2-oxobutanoic acid + H2O (R01213, EC 2.3.3.13). Catalysed by 2-isopropylmalate synthase: M673_08325.
alpha-Isopropylmalate => (2R,3S)-3-Isopropylmalate. (2R,3S)-3-Isopropylmalate <=> alpha-Isopropylmalate (R10170, EC 4.2.1.33). Catalysed by 3-isopropylmalate/(R)-2-methylmalate dehydratase large subunit: M673_01450; 3-isopropylmalate/(R)-2-methylmalate dehydratase small subunit: M673_02550.
(2R,3S)-3-Isopropylmalate => 4-Methyl-2-oxopentanoate. (2R,3S)-3-Isopropylmalate + NAD+ <=> 4-Methyl-2-oxopentanoate + CO2 + NADH + H+ (R10052, EC 1.1.1.85). Catalysed by 3-isopropylmalate dehydrogenase: M673_02535.
L-Aspartate <=> Oxaloacetate. L-Aspartate + 2-Oxoglutarate <=> Oxaloacetate + L-Glutamate (R00355, EC 2.6.1.1). Catalysed by aspartate aminotransferase: M673_08645, M673_20455.
L-Aspartate => L-Asparagine. ATP + L-Aspartate + L-Glutamine + H2O <=> AMP + Diphosphate + L-Asparagine + L-Glutamate (R00578, EC 6.3.5.4). Catalysed by asparagine synthase (glutamine-hydrolysing): M673_15835.
L-Glutamate => L-Glutamine. ATP + L-Glutamate + Ammonia <=> ADP + Orthophosphate + L-Glutamine (R00253, EC 6.3.1.2). Catalysed by glutamine synthetase: M673_06310, glnA (M673_11445).
L-Glutamine => L-Glutamate. 2 L-Glutamate + NADP+ <=> L-Glutamine + 2-Oxoglutarate + NADPH + H+ (R00114, EC 1.4.1.13). Catalysed by glutamate synthase (NADPH) large chain: M673_07725; glutamate synthase (NADPH) small chain: gltD (M673_07735).
L-Threonine <=> Glycine. L-Threonine <=> Glycine + Acetaldehyde (R00751, EC 4.1.2.48). Catalysed by threonine aldolase: M673_07720.
Glycine <=> L-Serine. 5,10-Methylenetetrahydrofolate + Glycine + H2O <=> Tetrahydrofolate + L-Serine (R00945, EC 2.1.2.1). Catalysed by glycine hydroxymethyltransferase: M673_12835.
L-Serine => Pyruvate. L-Serine <=> Pyruvate + Ammonia (R00220, EC 4.3.1.17, 4.3.1.19). Catalysed by L-serine dehydratase: M673_12125; threonine dehydratase: M673_12050; L-serine/L-threonine ammonia-lyase: M673_02645.
(S)-1-Pyrroline-5-carboxylate => L-Proline. L-Proline + NAD+ <=> (S)-1-Pyrroline-5-carboxylate + NADH + H+ (R01248, EC 1.5.1.2). Catalysed by pyrroline-5-carboxylate reductase: M673_08515.
O-Phospho-L-serine => L-Cysteine. O-Phospho-L-serine + Hydrogen sulfide <=> L-Cysteine + Orthophosphate (R07274, EC 2.5.1.47). Catalysed by cysteine synthase: M673_00410, M673_12020.
L-Histidinol => L-Histidine. L-Histidinol + 2 NAD+ + H2O <=> L-Histidine + 2 NADH + 2 H+ (R01158, EC 1.1.1.23). Catalysed by histidinol dehydrogenase: M673_06220.
L-Leucine <=> 4-Methyl-2-oxopentanoate. L-Leucine + 2-Oxoglutarate <=> 4-Methyl-2-oxopentanoate + L-Glutamate (R01090, EC 2.6.1.42). Catalysed by branched-chain amino acid aminotransferase: M673_08055, M673_08540.

This pathway is Biosynthesis of amino acids - Aureimonas sp. AU20.
KEGG pathway aua01230
Class: Pathway map

Modules complete in this genome:
Valine/isoleucine biosynthesis, pyruvate => valine / 2-oxobutanoate => isoleucine (M00019)
Serine biosynthesis, glycerate-3P => serine (M00020)
Cysteine biosynthesis, serine => cysteine (M00021)
Shikimate pathway, phosphoenolpyruvate + erythrose-4P => chorismate (M00022)
Tryptophan biosynthesis, chorismate => tryptophan (M00023)
Histidine biosynthesis, PRPP => histidine (M00026)
Ornithine biosynthesis, glutamate => ornithine (M00028)
Cysteine biosynthesis, homocysteine + serine => cysteine (M00338)
Citrate cycle, first carbon oxidation, oxaloacetate => 2-oxoglutarate (M00010)
Glycolysis, core module involving three-carbon compounds (M00002)
PRPP biosynthesis, ribose-5P => PRPP (M00005)
Pentose phosphate pathway, non-oxidative phase, fructose-6P => ribose-5P (M00007)
Proline biosynthesis, glutamate => proline (M00015)
Lysine biosynthesis, succinyl-DAP pathway, aspartate => lysine (M00016)
Threonine biosynthesis, aspartate => homoserine => threonine (M00018)
Isoleucine biosynthesis, threonine => 2-oxobutanoate => isoleucine (M00570)
Leucine biosynthesis, 2-oxoisovalerate => 2-oxoisocaproate (M00432)
Arginine biosynthesis, ornithine => arginine (M00844)
